MegaModel for ASV00058 from 10 GCFs (ModelSEED/ProjectNotebooks): Pyruvate metabolism
Organism: Limosilactobacillus reuteri MM2-3
9 reactions and 19 genes.
The model file names no subsystems; reactions are grouped by the subsystem or pathway that their identifiers have in BiGG, VMH, KEGG or MetaCyc, so a group may be only a fragment of its pathway.

- Acetate + ATP <=> Acetyl phosphate + ADP in the cytosol. acetate kinase (EC 2.7.2.1), encoded by 585517.3.peg.190 or 585517.3.peg.937.
- Acetyl-CoA + phosphate <=> Acetyl phosphate + CoA in the cytosol. phosphotransacetylase (EC 2.3.1.8), encoded by 585517.3.peg.1169.
- Ethanol + NAD+ <=> Acetaldehyde + H+ + NADH in the cytosol. alcohol dehydrogenase (ethanol) (EC 1.1.1.1, 1.1.1.71), encoded by (585517.3.peg.1026 and 585517.3.peg.51) or 585517.3.peg.692 or 585517.3.peg.730.
- Acetaldehyde + CoA + NAD+ <=> Acetyl-CoA + H+ + NADH in the cytosol. acetaldehyde dehydrogenase (acetylating) (EC 1.2.1.10), encoded by 585517.3.peg.1026.
- Carboxybiotin-carboxyl-carrier protein + Acetyl-CoA => Holocarboxylase (biotin covalent bound to Lys residue of apoC) + Malonyl-CoA in the cytosol. Acetyl-CoA:carbon-dioxide ligase (ADP-forming) (EC 6.4.1.2), encoded by 585517.3.peg.891 and 585517.3.peg.892.
- 2 Ferricytochrome c + D-lactate => 2 Ferrocytochrome C + 2 H+ + Pyruvate in the cytosol. D-Lactate dehydrogenase irreversible (EC 1.1.2.4, 1.1.2.5), encoded by 585517.3.peg.1323 or 585517.3.peg.150 or 585517.3.peg.449 or 585517.3.peg.89.
- D-lactate + NAD+ <=> H+ + NADH + Pyruvate in the cytosol. D-Lactate Dehydrogenase (EC 1.1.1.28), encoded by 585517.3.peg.1323 or 585517.3.peg.150 or 585517.3.peg.449 or 585517.3.peg.89.
- 2 Ferricytochrome c + L-lactate => 2 Ferrocytochrome C + 2 H+ + Pyruvate in the cytosol. L-Lactate dehydrogenase, irreversible, encoded by 585517.3.peg.1356 or (585517.3.peg.1581 and 585517.3.peg.1700) or 585517.3.peg.364 or 585517.3.peg.593 or 585517.3.peg.820.
- Acetate + ATP + CoA => Acetyl-CoA + AMP + Diphosphate in the cytosol. Acetyl Coenzyme A Synthetase (EC 6.2.1.1), no gene assigned.